xanthophyllcycle, antheraxanthinandviolaxanthinbiosynthesis in an organism or community that the file does not name
Subsystem of PlantCoreMetabolism v1.3.0 (lisa-schoenherr/BHAC_C3_C4_model), a genome-scale metabolic model of an organism or community that the file does not name. It holds 4 reactions.

- CPD1F-130 + 2 H+ + 2 Reduced_ferredoxins + OXYGEN-MOLECULE -> H2O + 2 Oxidized_ferredoxins + CPD1F-131 in the plastid. RXN-7978:NIL (EC 1.14.13.90), no gene assigned.
- 2 H+ + OXYGEN-MOLECULE + CPD1F-131 + 2 Reduced_ferredoxins -> H2O + CPD1F-133 + 2 Oxidized_ferredoxins in the plastid. RXN-7979:NIL (EC 1.14.13.90), no gene assigned.
- L-Ascorbate + CPD1F-133 -> L-DEHYDRO-ASCORBATE + H2O + CPD1F-131 in the plastid. RXN-7984:NIL (EC 1.10.99.3), no gene assigned.
- L-Ascorbate + CPD1F-131 -> L-DEHYDRO-ASCORBATE + CPD1F-130 + H2O in the plastid. RXN-7985:NIL (EC 1.10.99.3), no gene assigned.